A KEGG organism pathway
Organism: Blattabacterium sp. (Nauphoeta cinerea) (Prokaryotes > Bacteria > Bacteroidota > Blattabacterium)
Genes are placed on KEGG's reference pathway by orthology. The organism may not use every step.

Reactions:
- L-Leucine <=> 4-Methyl-2-oxopentanoate. L-Leucine + 2-Oxoglutarate <=> 4-Methyl-2-oxopentanoate + L-Glutamate (R01090, EC 2.6.1.42). Catalysed by branched-chain amino acid aminotransferase: K645_2136.
- Enzyme N6-(dihydrolipoyl)lysine => Enzyme N6-(lipoyl)lysine. Enzyme N6-(dihydrolipoyl)lysine + NAD+ <=> Enzyme N6-(lipoyl)lysine + NADH + H+ (R07618, EC 1.8.1.4). Catalysed by dihydrolipoyl dehydrogenase: K645_726, K645_1031.
- L-Valine <=> 3-Methyl-2-oxobutanoic acid. L-Valine + 2-Oxoglutarate <=> 3-Methyl-2-oxobutanoic acid + L-Glutamate (R01214, EC 2.6.1.42). Catalysed by branched-chain amino acid aminotransferase: K645_2136.
- L-Isoleucine <=> (S)-3-Methyl-2-oxopentanoic acid. L-Isoleucine + 2-Oxoglutarate <=> (S)-3-Methyl-2-oxopentanoic acid + L-Glutamate (R02199, EC 2.6.1.42). Catalysed by branched-chain amino acid aminotransferase: K645_2136.

Name of this pathway: Valine, leucine and isoleucine degradation - Blattabacterium sp. (Nauphoeta cinerea)
KEGG pathway blu00280
Class: Metabolism > Amino acid metabolism
